Biosynthesis of amino acids - Acidithiobacillus ferrooxidans ATCC 53993
KEGG pathway afe01230
Organism: Acidithiobacillus ferrooxidans ATCC 53993 (Prokaryotes > Bacteria > other Pseudomonadota > Acidithiobacillus)
Genes are placed on KEGG's reference pathway by orthology. The organism may not use every step.
Class: Pathway map

Valine/isoleucine biosynthesis, pyruvate => valine / 2-oxobutanoate => isoleucine (module M00019, complete in this genome)
1. Pyruvate => (S)-2-Acetolactate. (S)-2-Acetolactate + CO2 <=> 2 Pyruvate (R00226, EC 2.2.1.6). Catalysed by acetolactate synthase I/II/III large subunit: Lferr_0892; acetolactate synthase I/III small subunit: Lferr_0893.
2. (S)-2-Acetolactate <=> 3-Hydroxy-3-methyl-2-oxobutanoic acid (R05071, EC 1.1.1.86). Catalysed by ketol-acid reductoisomerase: Lferr_0894.
3. 3-Hydroxy-3-methyl-2-oxobutanoic acid => (R)-2,3-Dihydroxy-3-methylbutanoate. (R)-2,3-Dihydroxy-3-methylbutanoate + NADP+ <=> 3-Hydroxy-3-methyl-2-oxobutanoic acid + NADPH + H+ (R04440, EC 1.1.1.86). Catalysed by ketol-acid reductoisomerase: Lferr_0894.
Alternative to steps 2-3: (S)-2-Acetolactate => (R)-2,3-Dihydroxy-3-methylbutanoate. (R)-2,3-Dihydroxy-3-methylbutanoate + NADP+ <=> (S)-2-Acetolactate + NADPH + H+ (R04439, EC 1.1.1.86). Catalysed by ketol-acid reductoisomerase: Lferr_0894.
4. (R)-2,3-Dihydroxy-3-methylbutanoate => 3-Methyl-2-oxobutanoic acid. (R)-2,3-Dihydroxy-3-methylbutanoate <=> 3-Methyl-2-oxobutanoic acid + H2O (R04441, EC 4.2.1.9). Catalysed by dihydroxy-acid dehydratase: Lferr_0811, Lferr_1370.
5. 3-Methyl-2-oxobutanoic acid <=> L-Valine. L-Valine + 2-Oxoglutarate <=> 3-Methyl-2-oxobutanoic acid + L-Glutamate (R01214, EC 2.6.1.42). Catalysed by branched-chain amino acid aminotransferase: Lferr_0703.
6. New starting compound: 2-Oxobutanoate => (S)-2-Aceto-2-hydroxybutanoate. Pyruvate + 2-Oxobutanoate <=> (S)-2-Aceto-2-hydroxybutanoate + CO2 (R08648, EC 2.2.1.6). Catalysed by acetolactate synthase I/II/III large subunit: Lferr_0892; acetolactate synthase I/III small subunit: Lferr_0893.
7. (S)-2-Aceto-2-hydroxybutanoate <=> (R)-3-Hydroxy-3-methyl-2-oxopentanoate (R05069, EC 1.1.1.86). Catalysed by ketol-acid reductoisomerase: Lferr_0894.
8. (R)-3-Hydroxy-3-methyl-2-oxopentanoate => (R)-2,3-Dihydroxy-3-methylpentanoate. (R)-2,3-Dihydroxy-3-methylpentanoate + NADP+ <=> (R)-3-Hydroxy-3-methyl-2-oxopentanoate + NADPH + H+ (R05068, EC 1.1.1.86). Catalysed by ketol-acid reductoisomerase: Lferr_0894.
9. (R)-2,3-Dihydroxy-3-methylpentanoate => (S)-3-Methyl-2-oxopentanoic acid. (R)-2,3-Dihydroxy-3-methylpentanoate <=> (S)-3-Methyl-2-oxopentanoic acid + H2O (R05070, EC 4.2.1.9). Catalysed by dihydroxy-acid dehydratase: Lferr_0811, Lferr_1370.
10. (S)-3-Methyl-2-oxopentanoic acid <=> L-Isoleucine. L-Isoleucine + 2-Oxoglutarate <=> (S)-3-Methyl-2-oxopentanoic acid + L-Glutamate (R02199, EC 2.6.1.42). Catalysed by branched-chain amino acid aminotransferase: Lferr_0703.

Lysine biosynthesis, succinyl-DAP pathway, aspartate => lysine (module M00016, complete in this genome)
1. L-Aspartate => 4-Phospho-L-aspartate. ATP + L-Aspartate <=> ADP + 4-Phospho-L-aspartate (R00480, EC 2.7.2.4). Catalysed by aspartate kinase: Lferr_0571.
2. 4-Phospho-L-aspartate => L-Aspartate 4-semialdehyde. L-Aspartate 4-semialdehyde + Orthophosphate + NADP+ <=> 4-Phospho-L-aspartate + NADPH + H+ (R02291, EC 1.2.1.11). Catalysed by aspartate-semialdehyde dehydrogenase: Lferr_1731.
3. L-Aspartate 4-semialdehyde => (2S,4S)-4-Hydroxy-2,3,4,5-tetrahydrodipicolinate. L-Aspartate 4-semialdehyde + Pyruvate <=> (2S,4S)-4-Hydroxy-2,3,4,5-tetrahydrodipicolinate + H2O (R10147, EC 4.3.3.7). Catalysed by 4-hydroxy-tetrahydrodipicolinate synthase: Lferr_1992.
4. (2S,4S)-4-Hydroxy-2,3,4,5-tetrahydrodipicolinate => 2,3,4,5-Tetrahydrodipicolinate. 2,3,4,5-Tetrahydrodipicolinate + NAD+ + H2O <=> (2S,4S)-4-Hydroxy-2,3,4,5-tetrahydrodipicolinate + NADH + H+ (R04198, EC 1.17.1.8). Catalysed by 4-hydroxy-tetrahydrodipicolinate reductase: Lferr_2289. Alternatively: 2,3,4,5-Tetrahydrodipicolinate + NADP+ + H2O <=> (2S,4S)-4-Hydroxy-2,3,4,5-tetrahydrodipicolinate + NADPH + H+ (R04199, EC 1.17.1.8). Catalysed by 4-hydroxy-tetrahydrodipicolinate reductase: Lferr_2289.
5. 2,3,4,5-Tetrahydrodipicolinate => N-Succinyl-2-L-amino-6-oxoheptanedioate. Succinyl-CoA + 2,3,4,5-Tetrahydrodipicolinate + H2O <=> CoA + N-Succinyl-2-L-amino-6-oxoheptanedioate (R04365, EC 2.3.1.117). Catalysed by 2,3,4,5-tetrahydropyridine-2,6-dicarboxylate N-succinyltransferase: Lferr_1497.
6. N-Succinyl-2-L-amino-6-oxoheptanedioate => N-Succinyl-LL-2,6-diaminoheptanedioate. N-Succinyl-LL-2,6-diaminoheptanedioate + 2-Oxoglutarate <=> N-Succinyl-2-L-amino-6-oxoheptanedioate + L-Glutamate (R04475, EC 2.6.1.17). Catalysed by acetylornithine/N-succinyldiaminopimelate aminotransferase: Lferr_0570; N-succinyldiaminopimelate aminotransferase: Lferr_1498.
7. N-Succinyl-LL-2,6-diaminoheptanedioate => LL-2,6-Diaminoheptanedioate. N-Succinyl-LL-2,6-diaminoheptanedioate + H2O <=> Succinate + LL-2,6-Diaminoheptanedioate (R02734, EC 3.5.1.18). Catalysed by succinyl-diaminopimelate desuccinylase: Lferr_1496.
8. LL-2,6-Diaminoheptanedioate <=> meso-2,6-Diaminoheptanedioate (R02735, EC 5.1.1.7). Catalysed by diaminopimelate epimerase: Lferr_2363.
9. meso-2,6-Diaminoheptanedioate => L-Lysine. meso-2,6-Diaminoheptanedioate <=> L-Lysine + CO2 (R00451, EC 4.1.1.20). Catalysed by diaminopimelate decarboxylase: Lferr_2877.

Histidine biosynthesis, PRPP => histidine (module M00026, complete in this genome)
1. 5-Phospho-alpha-D-ribose 1-diphosphate => 1-(5-Phospho-D-ribosyl)-ATP. 1-(5-Phospho-D-ribosyl)-ATP + Diphosphate <=> ATP + 5-Phospho-alpha-D-ribose 1-diphosphate (R01071, EC 2.4.2.17). Catalysed by ATP phosphoribosyltransferase: Lferr_2649; ATP phosphoribosyltransferase regulatory subunit: Lferr_1563.
2. 1-(5-Phospho-D-ribosyl)-ATP => Phosphoribosyl-AMP. 1-(5-Phospho-D-ribosyl)-ATP + H2O <=> Phosphoribosyl-AMP + Diphosphate (R04035, EC 3.6.1.31). Catalysed by phosphoribosyl-AMP cyclohydrolase / phosphoribosyl-ATP pyrophosphohydrolase: Lferr_2656.
3. Phosphoribosyl-AMP => 5-(5-Phospho-D-ribosylaminoformimino)-1-(5-phosphoribosyl)-imidazole-4-carboxamide. Phosphoribosyl-AMP + H2O <=> 5-(5-Phospho-D-ribosylaminoformimino)-1-(5-phosphoribosyl)-imidazole-4-carboxamide (R04037, EC 3.5.4.19). Catalysed by phosphoribosyl-AMP cyclohydrolase / phosphoribosyl-ATP pyrophosphohydrolase: Lferr_2656.
4. 5-(5-Phospho-D-ribosylaminoformimino)-1-(5-phosphoribosyl)-imidazole-4-carboxamide <=> N-(5'-Phospho-D-1'-ribulosylformimino)-5-amino-1-(5''-phospho-D-ribosyl)-4-imidazolecarboxamide (R04640, EC 5.3.1.16). Catalysed by phosphoribosylformimino-5-aminoimidazole carboxamide ribotide isomerase: Lferr_2654.
5. N-(5'-Phospho-D-1'-ribulosylformimino)-5-amino-1-(5''-phospho-D-ribosyl)-4-imidazolecarboxamide => D-erythro-1-(Imidazol-4-yl)glycerol 3-phosphate. N-(5'-Phospho-D-1'-ribulosylformimino)-5-amino-1-(5''-phospho-D-ribosyl)-4-imidazolecarboxamide + L-Glutamine <=> D-erythro-1-(Imidazol-4-yl)glycerol 3-phosphate + 1-(5'-Phosphoribosyl)-5-amino-4-imidazolecarboxamide + L-Glutamate (R04558, EC 4.3.2.10). Catalysed by imidazole glycerol-phosphate synthase subunit HisF: Lferr_2655; imidazole glycerol-phosphate synthase subunit HisH: Lferr_2653.
6. D-erythro-1-(Imidazol-4-yl)glycerol 3-phosphate => 3-(Imidazol-4-yl)-2-oxopropyl phosphate. D-erythro-1-(Imidazol-4-yl)glycerol 3-phosphate <=> 3-(Imidazol-4-yl)-2-oxopropyl phosphate + H2O (R03457, EC 4.2.1.19). Catalysed by imidazoleglycerol-phosphate dehydratase: Lferr_2652.
7. 3-(Imidazol-4-yl)-2-oxopropyl phosphate => L-Histidinol phosphate. L-Histidinol phosphate + 2-Oxoglutarate <=> 3-(Imidazol-4-yl)-2-oxopropyl phosphate + L-Glutamate (R03243, EC 2.6.1.9). Catalysed by histidinol-phosphate aminotransferase: Lferr_1020, Lferr_2651.
8. L-Histidinol phosphate => L-Histidinol. L-Histidinol phosphate + H2O <=> L-Histidinol + Orthophosphate (R03013, EC 3.1.3.15). Catalysed by histidinol-phosphatase: Lferr_0902.
9. L-Histidinol => L-Histidinal. L-Histidinol + NAD+ <=> L-Histidinal + NADH + H+ (R03012, EC 1.1.1.23). Catalysed by histidinol dehydrogenase: Lferr_2650.
10. L-Histidinal => L-Histidine. L-Histidinal + H2O + NAD+ <=> L-Histidine + NADH + H+ (R01163, EC 1.1.1.23). Catalysed by histidinol dehydrogenase: Lferr_2650.

Shikimate pathway, phosphoenolpyruvate + erythrose-4P => chorismate (module M00022, complete in this genome)
1. Phosphoenolpyruvate + D-Erythrose 4-phosphate => 2-Dehydro-3-deoxy-D-arabino-heptonate 7-phosphate. Phosphoenolpyruvate + D-Erythrose 4-phosphate + H2O <=> 2-Dehydro-3-deoxy-D-arabino-heptonate 7-phosphate + Orthophosphate (R01826, EC 2.5.1.54). Catalysed by 3-deoxy-7-phosphoheptulonate synthase: Lferr_1021, Lferr_2297.
2. 2-Dehydro-3-deoxy-D-arabino-heptonate 7-phosphate => 3-Dehydroquinate. 2-Dehydro-3-deoxy-D-arabino-heptonate 7-phosphate <=> 3-Dehydroquinate + Orthophosphate (R03083, EC 4.2.3.4). Catalysed by 3-dehydroquinate synthase: Lferr_0881.
3. 3-Dehydroquinate => 3-Dehydroshikimate. 3-Dehydroquinate <=> 3-Dehydroshikimate + H2O (R03084, EC 4.2.1.10). Catalysed by 3-dehydroquinate dehydratase II: Lferr_0376.
4. 3-Dehydroshikimate => Shikimate. Shikimate + NADP+ <=> 3-Dehydroshikimate + NADPH + H+ (R02413, EC 1.1.1.25). Catalysed by shikimate dehydrogenase: Lferr_0361.
5. Shikimate => Shikimate 3-phosphate. ATP + Shikimate <=> ADP + Shikimate 3-phosphate (R02412, EC 2.7.1.71). Catalysed by shikimate kinase: Lferr_0882.
6. Shikimate 3-phosphate => 5-O-(1-Carboxyvinyl)-3-phosphoshikimate. Phosphoenolpyruvate + Shikimate 3-phosphate <=> Orthophosphate + 5-O-(1-Carboxyvinyl)-3-phosphoshikimate (R03460, EC 2.5.1.19). Catalysed by 3-phosphoshikimate 1-carboxyvinyltransferase: Lferr_1023.
7. 5-O-(1-Carboxyvinyl)-3-phosphoshikimate => Chorismate. 5-O-(1-Carboxyvinyl)-3-phosphoshikimate <=> Chorismate + Orthophosphate (R01714, EC 4.2.3.5). Catalysed by chorismate synthase: Lferr_1640.

Tryptophan biosynthesis, chorismate => tryptophan (module M00023, complete in this genome)
1. Chorismate => Anthranilate. Chorismate + Ammonia <=> Anthranilate + Pyruvate + H2O (R00985, EC 4.1.3.27). Catalysed by anthranilate synthase component I: Lferr_2846; anthranilate synthase component II: Lferr_2845. Alternatively: Chorismate + L-Glutamine <=> Anthranilate + Pyruvate + L-Glutamate (R00986, EC 4.1.3.27). Catalysed by anthranilate synthase component I: Lferr_2846; anthranilate synthase component II: Lferr_2845.
2. Anthranilate => N-(5-Phospho-D-ribosyl)anthranilate. N-(5-Phospho-D-ribosyl)anthranilate + Diphosphate <=> Anthranilate + 5-Phospho-alpha-D-ribose 1-diphosphate (R01073, EC 2.4.2.18). Catalysed by anthranilate phosphoribosyltransferase: Lferr_2844.
3. N-(5-Phospho-D-ribosyl)anthranilate <=> 1-(2-Carboxyphenylamino)-1-deoxy-D-ribulose 5-phosphate (R03509, EC 5.3.1.24). Catalysed by phosphoribosylanthranilate isomerase: Lferr_1728.
4. 1-(2-Carboxyphenylamino)-1-deoxy-D-ribulose 5-phosphate => Indoleglycerol phosphate. 1-(2-Carboxyphenylamino)-1-deoxy-D-ribulose 5-phosphate <=> Indoleglycerol phosphate + CO2 + H2O (R03508, EC 4.1.1.48). Catalysed by indole-3-glycerol phosphate synthase: Lferr_2843.
5. Indoleglycerol phosphate => L-Tryptophan. L-Serine + Indoleglycerol phosphate <=> L-Tryptophan + D-Glyceraldehyde 3-phosphate + H2O (R02722, EC 4.2.1.20). Catalysed by tryptophan synthase alpha chain: Lferr_1726; tryptophan synthase beta chain: Lferr_1727.

Glycolysis, core module involving three-carbon compounds (module M00002, complete in this genome)
1. Glycerone phosphate <=> D-Glyceraldehyde 3-phosphate. D-Glyceraldehyde 3-phosphate <=> Glycerone phosphate (R01015, EC 5.3.1.1). Catalysed by triosephosphate isomerase (TIM): Lferr_2259.
2. D-Glyceraldehyde 3-phosphate <=> 3-Phospho-D-glyceroyl phosphate. D-Glyceraldehyde 3-phosphate + Orthophosphate + NAD+ <=> 3-Phospho-D-glyceroyl phosphate + NADH + H+ (R01061, EC 1.2.1.12). Catalysed by glyceraldehyde 3-phosphate dehydrogenase (phosphorylating): Lferr_2852.
3. 3-Phospho-D-glyceroyl phosphate <=> 3-Phospho-D-glycerate. ATP + 3-Phospho-D-glycerate <=> ADP + 3-Phospho-D-glyceroyl phosphate (R01512, EC 2.7.2.3). Catalysed by phosphoglycerate kinase: Lferr_2851.
4. 3-Phospho-D-glycerate <=> 2-Phospho-D-glycerate. 2-Phospho-D-glycerate <=> 3-Phospho-D-glycerate (R01518, EC 5.4.2.12). Catalysed by 2,3-bisphosphoglycerate-independent phosphoglycerate mutase: Lferr_0684, Lferr_1492.
5. 2-Phospho-D-glycerate <=> Phosphoenolpyruvate. 2-Phospho-D-glycerate <=> Phosphoenolpyruvate + H2O (R00658, EC 4.2.1.11). Catalysed by enolase 1/2/3: Lferr_0975.
6. Phosphoenolpyruvate => Pyruvate. ATP + Pyruvate <=> ADP + Phosphoenolpyruvate (R00200, EC 2.7.1.40). Catalysed by pyruvate kinase: Lferr_0897, Lferr_1478, Lferr_2850.

Threonine biosynthesis, aspartate => homoserine => threonine (module M00018, complete in this genome)
1. L-Aspartate => 4-Phospho-L-aspartate. Reaction R00480 (Lferr_0571), as in step 1 of module M00016.
2. 4-Phospho-L-aspartate => L-Aspartate 4-semialdehyde. Reaction R02291 (Lferr_1731), as in step 2 of module M00016.
3. L-Aspartate 4-semialdehyde => L-Homoserine. L-Homoserine + NAD+ <=> L-Aspartate 4-semialdehyde + NADH + H+ (R01773, EC 1.1.1.3). Catalysed by homoserine dehydrogenase: Lferr_0633. Alternatively: L-Homoserine + NADP+ <=> L-Aspartate 4-semialdehyde + NADPH + H+ (R01775, EC 1.1.1.3). Catalysed by homoserine dehydrogenase: Lferr_0633.
4. L-Homoserine => O-Phospho-L-homoserine. ATP + L-Homoserine <=> ADP + O-Phospho-L-homoserine (R01771, EC 2.7.1.39). Catalysed by homoserine kinase type II: Lferr_2695.
5. O-Phospho-L-homoserine => L-Threonine. O-Phospho-L-homoserine + H2O <=> L-Threonine + Orthophosphate (R01466, EC 4.2.3.1). Catalysed by threonine synthase: Lferr_0634.

Ornithine biosynthesis, glutamate => ornithine (module M00028, complete in this genome)
1. L-Glutamate => N-Acetyl-L-glutamate. Acetyl-CoA + L-Glutamate <=> CoA + N-Acetyl-L-glutamate (R00259, EC 2.3.1.1). Catalysed by glutamate N-acetyltransferase / amino-acid N-acetyltransferase: Lferr_0402; amino-acid N-acetyltransferase: Lferr_0813.
2. N-Acetyl-L-glutamate => N-Acetyl-L-glutamate 5-phosphate. ATP + N-Acetyl-L-glutamate <=> ADP + N-Acetyl-L-glutamate 5-phosphate (R02649, EC 2.7.2.8). Catalysed by acetylglutamate kinase: Lferr_0433.
3. N-Acetyl-L-glutamate 5-phosphate => N-Acetyl-L-glutamate 5-semialdehyde. N-Acetyl-L-glutamate 5-semialdehyde + Orthophosphate + NADP+ <=> N-Acetyl-L-glutamate 5-phosphate + NADPH + H+ (R03443, EC 1.2.1.38). Catalysed by N-acetyl-gamma-glutamyl-phosphate reductase: Lferr_2679.
4. N-Acetyl-L-glutamate 5-semialdehyde => N-Acetylornithine. N-Acetylornithine + 2-Oxoglutarate <=> N-Acetyl-L-glutamate 5-semialdehyde + L-Glutamate (R02283, EC 2.6.1.11). Catalysed by acetylornithine/N-succinyldiaminopimelate aminotransferase: Lferr_0570.
5. N-Acetylornithine => L-Ornithine. N-Acetylornithine + L-Glutamate <=> L-Ornithine + N-Acetyl-L-glutamate (R02282, EC 2.3.1.35). Catalysed by glutamate N-acetyltransferase / amino-acid N-acetyltransferase: Lferr_0402.

Pentose phosphate pathway, non-oxidative phase, fructose-6P => ribose-5P (module M00007, complete in this genome)
1. D-Fructose 6-phosphate + D-Glyceraldehyde 3-phosphate <=> D-Erythrose 4-phosphate + D-Xylulose 5-phosphate (R01067, EC 2.2.1.1). Catalysed by transketolase: Lferr_1522, Lferr_2853.
2. D-Erythrose 4-phosphate + D-Fructose 6-phosphate <=> Sedoheptulose 7-phosphate + D-Glyceraldehyde 3-phosphate. Sedoheptulose 7-phosphate + D-Glyceraldehyde 3-phosphate <=> D-Erythrose 4-phosphate + D-Fructose 6-phosphate (R08575, EC 2.2.1.2). Catalysed by transaldolase: Lferr_0581.
3. Sedoheptulose 7-phosphate + D-Glyceraldehyde 3-phosphate <=> D-Ribose 5-phosphate + D-Xylulose 5-phosphate (R01641, EC 2.2.1.1). Catalysed by transketolase: Lferr_1522, Lferr_2853.
4. D-Xylulose 5-phosphate <=> D-Ribulose 5-phosphate. D-Ribulose 5-phosphate <=> D-Xylulose 5-phosphate (R01529, EC 5.1.3.1). Catalysed by ribulose-phosphate 3-epimerase: Lferr_2848.
5. D-Ribulose 5-phosphate <=> D-Ribose 5-phosphate. D-Ribose 5-phosphate <=> D-Ribulose 5-phosphate (R01056, EC 5.3.1.6). Catalysed by ribose 5-phosphate isomerase A: Lferr_0779.

Serine biosynthesis, glycerate-3P => serine (module M00020, complete in this genome)
1. 3-Phospho-D-glycerate <=> 3-Phosphonooxypyruvate. 3-Phospho-D-glycerate + NAD+ <=> 3-Phosphonooxypyruvate + NADH + H+ (R01513, EC 1.1.1.95). Catalysed by D-3-phosphoglycerate dehydrogenase / 2-oxoglutarate reductase: Lferr_1018.
2. 3-Phosphonooxypyruvate <=> O-Phospho-L-serine. O-Phospho-L-serine + 2-Oxoglutarate <=> 3-Phosphonooxypyruvate + L-Glutamate (R04173, EC 2.6.1.52). Catalysed by phosphoserine aminotransferase: Lferr_1017.
3. O-Phospho-L-serine => L-Serine. O-Phospho-L-serine + H2O <=> L-Serine + Orthophosphate (R00582, EC 3.1.3.3). Catalysed by phosphoserine phosphatase: Lferr_0538.

Citrate cycle, first carbon oxidation, oxaloacetate => 2-oxoglutarate (module M00010, complete in this genome)
1. Oxaloacetate + Acetyl-CoA => Citrate. Citrate + CoA <=> Acetyl-CoA + H2O + Oxaloacetate (R00351, EC 2.3.3.5). Catalysed by 2-methylcitrate synthase: Lferr_2672.
2. Citrate => Isocitrate. Citrate <=> cis-Aconitate + H2O (R01325, EC 4.2.1.3). Catalysed by aconitate hydratase A / 2-methylisocitrate dehydratase: Lferr_0585. Then: Isocitrate <=> cis-Aconitate + H2O (R01900, EC 4.2.1.3). Catalysed by aconitate hydratase A / 2-methylisocitrate dehydratase: Lferr_0585. Alternatively: Citrate <=> Isocitrate (R01324, EC 4.2.1.3). Catalysed by aconitate hydratase A / 2-methylisocitrate dehydratase: Lferr_0585.
3. Isocitrate => 2-Oxoglutarate. Isocitrate + NADP+ <=> Oxalosuccinate + NADPH + H+ (R01899, EC 1.1.1.42). Catalysed by isocitrate dehydrogenase: Lferr_0586. Then: Oxalosuccinate <=> 2-Oxoglutarate + CO2 (R00268, EC 1.1.1.42). Catalysed by isocitrate dehydrogenase: Lferr_0586. Alternatively: Isocitrate + NADP+ <=> 2-Oxoglutarate + CO2 + NADPH + H+ (R00267, EC 1.1.1.42). Catalysed by isocitrate dehydrogenase: Lferr_0586.

Proline biosynthesis, glutamate => proline (module M00015, complete in this genome)
1. L-Glutamate => L-Glutamyl 5-phosphate. ATP + L-Glutamate <=> ADP + L-Glutamyl 5-phosphate (R00239, EC 2.7.2.11). Catalysed by glutamate 5-kinase: Lferr_0459, Lferr_1460, Lferr_1889, Lferr_2088.
2. L-Glutamyl 5-phosphate => L-Glutamate 5-semialdehyde. L-Glutamate 5-semialdehyde + Orthophosphate + NADP+ <=> L-Glutamyl 5-phosphate + NADPH + H+ (R03313, EC 1.2.1.41). Catalysed by glutamate-5-semialdehyde dehydrogenase: Lferr_0615.
3. L-Glutamate 5-semialdehyde => (S)-1-Pyrroline-5-carboxylate. L-Glutamate 5-semialdehyde <=> (S)-1-Pyrroline-5-carboxylate + H2O (R03314). Non-enzymatic.
4. (S)-1-Pyrroline-5-carboxylate => L-Proline. L-Proline + NADP+ <=> (S)-1-Pyrroline-5-carboxylate + NADPH + H+ (R01251, EC 1.5.1.2). Catalysed by pyrroline-5-carboxylate reductase: Lferr_0439.

Arginine biosynthesis, ornithine => arginine (module M00844, complete in this genome)
1. Carbamoyl phosphate + L-Ornithine => L-Citrulline. Carbamoyl phosphate + L-Ornithine <=> Orthophosphate + L-Citrulline (R01398, EC 2.1.3.3). Catalysed by ornithine carbamoyltransferase: Lferr_0569.
2. L-Citrulline + L-Aspartate => N-(L-Arginino)succinate. ATP + L-Citrulline + L-Aspartate <=> AMP + Diphosphate + N-(L-Arginino)succinate (R01954, EC 6.3.4.5). Catalysed by argininosuccinate synthase: Lferr_0568.
3. N-(L-Arginino)succinate => L-Arginine + Fumarate. N-(L-Arginino)succinate <=> Fumarate + L-Arginine (R01086, EC 4.3.2.1). Catalysed by argininosuccinate lyase: Lferr_2875.

Methionine biosynthesis, aspartate => homoserine => methionine (module M00017, partly present)
1. L-Aspartate => 4-Phospho-L-aspartate. Reaction R00480 (Lferr_0571), as in step 1 of module M00016.
2. 4-Phospho-L-aspartate => L-Aspartate 4-semialdehyde. Reaction R02291 (Lferr_1731), as in step 2 of module M00016.
3. L-Aspartate 4-semialdehyde => L-Homoserine. Reaction R01773 (Lferr_0633), as in step 3 of module M00018. Alternatively: Reaction R01775 (Lferr_0633), as in step 3 of module M00018.
4. L-Homoserine => O-Succinyl-L-homoserine. Succinyl-CoA + L-Homoserine <=> CoA + O-Succinyl-L-homoserine (R01777, EC 2.3.1.46). Catalysed by homoserine O-acetyltransferase/O-succinyltransferase: Lferr_0469.
5. O-Succinyl-L-homoserine => L-Cystathionine. Reaction R03260. No gene is listed for this step.
6. From the product of step 3: L-Homoserine => O-Phospho-L-homoserine. Reaction R01771 (Lferr_2695), as in step 4 of module M00018.
7. O-Phospho-L-homoserine => L-Cystathionine. Reaction R13363. No gene is listed for this step.
8. L-Cystathionine => L-Homocysteine. L-Cystathionine + H2O <=> L-Homocysteine + Ammonia + Pyruvate (R01286, EC 4.4.1.13). Catalysed by cysteine-S-conjugate beta-lyase: Lferr_0415.
9. L-Homocysteine => L-Methionine. 5-Methyltetrahydropteroyltri-L-glutamate + L-Homocysteine <=> Tetrahydropteroyltri-L-glutamate + L-Methionine (R04405, EC 2.1.1.14). Catalysed by 5-methyltetrahydropteroyltriglutamate--homocysteine methyltransferase: Lferr_0465.

Tyrosine biosynthesis, chorismate => HPP => tyrosine (module M00025, partly present)
1. Chorismate <=> Prephenate (R01715, EC 5.4.99.5). Catalysed by chorismate mutase / prephenate dehydratase: Lferr_1019.
2. Prephenate => 3-(4-Hydroxyphenyl)pyruvate. Prephenate + NAD+ <=> 3-(4-Hydroxyphenyl)pyruvate + CO2 + NADH + H+ (R01728, EC 1.3.1.12). Catalysed by prephenate dehydrogenase: Lferr_1022.
3. 3-(4-Hydroxyphenyl)pyruvate => L-Tyrosine. L-Tyrosine + 2-Oxoglutarate <=> 3-(4-Hydroxyphenyl)pyruvate + L-Glutamate (R00734, EC 2.6.1.1, 2.6.1.9). Catalysed by aspartate aminotransferase: Lferr_1687; histidinol-phosphate aminotransferase: Lferr_1020, Lferr_2651.

Isoleucine biosynthesis, pyruvate => 2-oxobutanoate (module M00535, partly present)
1. Pyruvate => (R)-2-Methylmalate. Reaction R07399. No gene is listed for this step.
2. (R)-2-Methylmalate => 2-Methylmaleate. (R)-2-Methylmalate <=> 2-Methylmaleate + H2O (R03896, EC 4.2.1.35). Catalysed by 3-isopropylmalate/(R)-2-methylmalate dehydratase large subunit: Lferr_0775; 3-isopropylmalate/(R)-2-methylmalate dehydratase small subunit: Lferr_0776.
3. 2-Methylmaleate => D-erythro-3-Methylmalate. 2-Methylmaleate + H2O <=> D-erythro-3-Methylmalate (R03898, EC 4.2.1.35). Catalysed by 3-isopropylmalate/(R)-2-methylmalate dehydratase large subunit: Lferr_0775; 3-isopropylmalate/(R)-2-methylmalate dehydratase small subunit: Lferr_0776.
4. D-erythro-3-Methylmalate => 2-Oxobutanoate. 2-Oxobutanoate + CO2 + NADH + H+ <=> D-erythro-3-Methylmalate + NAD+ (R00994, EC 1.1.1.85). Catalysed by 3-isopropylmalate dehydrogenase: Lferr_1732.

Formaldehyde assimilation, ribulose monophosphate pathway (module M00345, partly present)
1. D-Ribulose 5-phosphate + Formaldehyde <=> D-arabino-Hex-3-ulose 6-phosphate. Reaction R05338. No gene is listed for this step.
2. D-arabino-Hex-3-ulose 6-phosphate <=> D-Fructose 6-phosphate. Reaction R05339. No gene is listed for this step.
3. D-Fructose 6-phosphate <=> D-Fructose 1,6-bisphosphate. ATP + D-Fructose 6-phosphate <=> ADP + D-Fructose 1,6-bisphosphate (R00756, EC 2.7.1.11). Catalysed by 6-phosphofructokinase 2: Lferr_1482.
4. D-Fructose 1,6-bisphosphate <=> D-Glyceraldehyde 3-phosphate. D-Fructose 1,6-bisphosphate <=> Glycerone phosphate + D-Glyceraldehyde 3-phosphate (R01068, EC 4.1.2.13). Catalysed by fructose-bisphosphate aldolase, class II: Lferr_1374, Lferr_2849; fructose-bisphosphate aldolase / 6-deoxy-5-ketofructose 1-phosphate synthase: Lferr_1479.

Further reactions
L-Threonine => 2-Oxobutanoate. L-Threonine <=> 2-Oxobutanoate + Ammonia (R00996, EC 4.3.1.19). Catalysed by threonine dehydratase: Lferr_0870.
L-Methionine => S-Adenosyl-L-methionine. Orthophosphate + Diphosphate + S-Adenosyl-L-methionine <=> ATP + L-Methionine + H2O (R00177, EC 2.5.1.6). Catalysed by S-adenosylmethionine synthetase: Lferr_0690.
Prephenate => Phenylpyruvate. Prephenate <=> Phenylpyruvate + H2O + CO2 (R01373, EC 4.2.1.51). Catalysed by chorismate mutase / prephenate dehydratase: Lferr_1019.
Phenylpyruvate => L-Phenylalanine. L-Phenylalanine + 2-Oxoglutarate <=> Phenylpyruvate + L-Glutamate (R00694, EC 2.6.1.1, 2.6.1.9). Catalysed by aspartate aminotransferase: Lferr_1687; histidinol-phosphate aminotransferase: Lferr_1020, Lferr_2651.
L-Arogenate => L-Phenylalanine. L-Arogenate <=> L-Phenylalanine + H2O + CO2 (R00691, EC 4.2.1.51). Catalysed by chorismate mutase / prephenate dehydratase: Lferr_1019.
L-Serine => O-Acetyl-L-serine. L-Serine + Acetyl-CoA <=> O-Acetyl-L-serine + CoA (R00586, EC 2.3.1.30). Catalysed by serine O-acetyltransferase: Lferr_0820, Lferr_1223.
D-Ribose 5-phosphate => 5-Phospho-alpha-D-ribose 1-diphosphate. ATP + D-Ribose 5-phosphate <=> AMP + 5-Phospho-alpha-D-ribose 1-diphosphate (R01049, EC 2.7.6.1). Catalysed by ribose-phosphate pyrophosphokinase: Lferr_2385.
3-Methyl-2-oxobutanoic acid => alpha-Isopropylmalate. alpha-Isopropylmalate + CoA <=> Acetyl-CoA + 3-Methyl-2-oxobutanoic acid + H2O (R01213, EC 2.3.3.13). Catalysed by 2-isopropylmalate synthase: Lferr_1658, Lferr_2225.
alpha-Isopropylmalate => (2R,3S)-3-Isopropylmalate. (2R,3S)-3-Isopropylmalate <=> alpha-Isopropylmalate (R10170, EC 4.2.1.33). Catalysed by 3-isopropylmalate/(R)-2-methylmalate dehydratase large subunit: Lferr_0775; 3-isopropylmalate/(R)-2-methylmalate dehydratase small subunit: Lferr_0776.
(2R,3S)-3-Isopropylmalate => 4-Methyl-2-oxopentanoate. (2R,3S)-3-Isopropylmalate + NAD+ <=> 4-Methyl-2-oxopentanoate + CO2 + NADH + H+ (R10052, EC 1.1.1.85). Catalysed by 3-isopropylmalate dehydrogenase: Lferr_1732.
L-Aspartate <=> Oxaloacetate. L-Aspartate + 2-Oxoglutarate <=> Oxaloacetate + L-Glutamate (R00355, EC 2.6.1.1). Catalysed by aspartate aminotransferase: Lferr_1687.
L-Glutamate => L-Glutamine. ATP + L-Glutamate + Ammonia <=> ADP + Orthophosphate + L-Glutamine (R00253, EC 6.3.1.2). Catalysed by glutamine synthetase: Lferr_0626.
L-Glutamine => L-Glutamate. 2 L-Glutamate + NADP+ <=> L-Glutamine + 2-Oxoglutarate + NADPH + H+ (R00114, EC 1.4.1.13). Catalysed by glutamate synthase (NADPH) large chain: Lferr_0878; glutamate synthase (NADPH) small chain: Lferr_0877.
Glycine <=> L-Serine. 5,10-Methylenetetrahydrofolate + Glycine + H2O <=> Tetrahydrofolate + L-Serine (R00945, EC 2.1.2.1). Catalysed by glycine hydroxymethyltransferase: Lferr_0471.
L-Serine => Pyruvate. L-Serine <=> Pyruvate + Ammonia (R00220, EC 4.3.1.19). Catalysed by threonine dehydratase: Lferr_0870.
(S)-1-Pyrroline-5-carboxylate => L-Proline. L-Proline + NAD+ <=> (S)-1-Pyrroline-5-carboxylate + NADH + H+ (R01248, EC 1.5.1.2). Catalysed by pyrroline-5-carboxylate reductase: Lferr_0439.
O-Acetyl-L-serine => S-Sulfo-L-cysteine. O-Acetyl-L-serine + Thiosulfate <=> S-Sulfo-L-cysteine + Acetate (R03132, EC 2.5.1.144). Catalysed by S-sulfo-L-cysteine synthase (O-acetyl-L-serine-dependent): Lferr_2454.
L-Histidinol => L-Histidine. L-Histidinol + 2 NAD+ + H2O <=> L-Histidine + 2 NADH + 2 H+ (R01158, EC 1.1.1.23). Catalysed by histidinol dehydrogenase: Lferr_2650.
L-Leucine <=> 4-Methyl-2-oxopentanoate. L-Leucine + 2-Oxoglutarate <=> 4-Methyl-2-oxopentanoate + L-Glutamate (R01090, EC 2.6.1.42). Catalysed by branched-chain amino acid aminotransferase: Lferr_0703.

Modules complete in this genome
Valine/isoleucine biosynthesis, pyruvate => valine / 2-oxobutanoate => isoleucine (M00019)
Serine biosynthesis, glycerate-3P => serine (M00020)
Shikimate pathway, phosphoenolpyruvate + erythrose-4P => chorismate (M00022)
Tryptophan biosynthesis, chorismate => tryptophan (M00023)
Histidine biosynthesis, PRPP => histidine (M00026)
Ornithine biosynthesis, glutamate => ornithine (M00028)
Citrate cycle, first carbon oxidation, oxaloacetate => 2-oxoglutarate (M00010)
Glycolysis, core module involving three-carbon compounds (M00002)
PRPP biosynthesis, ribose-5P => PRPP (M00005)
Pentose phosphate pathway, non-oxidative phase, fructose-6P => ribose-5P (M00007)
Proline biosynthesis, glutamate => proline (M00015)
Lysine biosynthesis, succinyl-DAP pathway, aspartate => lysine (M00016)
Threonine biosynthesis, aspartate => homoserine => threonine (M00018)
Isoleucine biosynthesis, threonine => 2-oxobutanoate => isoleucine (M00570)
Leucine biosynthesis, 2-oxoisovalerate => 2-oxoisocaproate (M00432)
Arginine biosynthesis, ornithine => arginine (M00844)
